A KEGG organism pathway
Organism: Zunongwangia profunda (Prokaryotes > Bacteria > Bacteroidota > Zunongwangia) (part 6 of 7)
Projected from a reference pathway through KEGG orthologs, so not all of it need apply to this organism.

## Further reactions
  dATP <=> dADP. dATP + Pyruvate <=> dADP + Phosphoenolpyruvate (R01138, EC 2.7.1.40). Catalysed by pyruvate kinase: ZPR_0282.
  dADP <=> dAMP. ATP + dAMP <=> ADP + dADP (R01547, EC 2.7.4.3). Catalysed by adenylate kinase: ZPR_3901.
  dAMP <=> Deoxyadenosine. dAMP + H2O <=> Deoxyadenosine + Orthophosphate (R02088, EC 3.1.3.5). Catalysed by 5'-nucleotidase: ZPR_2748, ZPR_3252; 5'/3'-nucleotidase: ZPR_0655.
  Deoxyadenosine <=> Adenine. Deoxyadenosine + Orthophosphate <=> Adenine + 2-Deoxy-D-ribose 1-phosphate (R02557, EC 2.4.2.1). Catalysed by purine-nucleoside phosphorylase: ZPR_4191.
  dAMP <=> Deoxyadenosine. ATP + Deoxyadenosine <=> ADP + dAMP (R02089, EC 2.7.1.76). Catalysed by deoxyadenosine/deoxycytidine kinase: ZPR_3651.
  L-Methionine <=> L-Methionine S-oxide. L-Methionine + Thioredoxin disulfide + H2O <=> L-Methionine S-oxide + Thioredoxin (R02025, EC 1.8.4.14). Catalysed by L-methionine (R)-S-oxide reductase: ZPR_0664.
  Cob(I)yrinate a,c diamide <=> Adenosyl cobyrinate a,c diamide. Cob(I)yrinate a,c diamide + ATP <=> Adenosyl cobyrinate a,c diamide + Triphosphate (R05220, EC 2.5.1.17). Catalysed by cob(I)alamin adenosyltransferase: ZPR_1084.
  Hypoxanthine <=> Adenine. Adenine + H2O <=> Hypoxanthine + Ammonia (R01244, EC 3.5.4.2). Catalysed by adenine deaminase: ZPR_4605.
  Hypoxanthine <=> Deoxyinosine. Deoxyinosine + Orthophosphate <=> Hypoxanthine + 2-Deoxy-D-ribose 1-phosphate (R02748, EC 2.4.2.1). Catalysed by purine-nucleoside phosphorylase: ZPR_4191.
  IMP <=> Hypoxanthine. IMP + Diphosphate <=> Hypoxanthine + 5-Phospho-alpha-D-ribose 1-diphosphate (R01132, EC 2.4.2.8). Catalysed by hypoxanthine phosphoribosyltransferase: ZPR_3902.
  IMP <=> GMP. IMP + Ammonia + NADP+ <=> GMP + NADPH + H+ (R01134, EC 1.7.1.7). Catalysed by GMP reductase: ZPR_1642.
  Dimethylallyl diphosphate <=> tRNA containing 6-isopentenyladenosine. Dimethylallyl diphosphate + tRNA adenine <=> Diphosphate + tRNA containing 6-isopentenyladenosine (R01122, EC 2.5.1.75). Catalysed by tRNA dimethylallyltransferase: ZPR_3236.
  3-Methyl-2-oxobutanoic acid <=> L-Valine. L-Valine + H2O + NAD+ <=> 3-Methyl-2-oxobutanoic acid + Ammonia + NADH + H+ (R01434, EC 1.4.1.9). Catalysed by leucine dehydrogenase: ZPR_0855.
  3-Methyl-2-oxobutanoic acid <=> [Dihydrolipoyllysine-residue (2-methylpropanoyl)transferase] S-(2-methylpropanoyl)dihydrolipoyllysine. 3-Methyl-2-oxobutanoic acid + Enzyme N6-(lipoyl)lysine <=> [Dihydrolipoyllysine-residue (2-methylpropanoyl)transferase] S-(2-methylpropanoyl)dihydrolipoyllysine + CO2 (R01701, EC 1.2.4.4). Catalysed by 2-oxoisovalerate dehydrogenase E1 component: ZPR_2696.
  2-Oxobutanoate <=> 2-(alpha-Hydroxypropyl)thiamine diphosphate. 2-Oxobutanoate + Thiamin diphosphate <=> 2-(alpha-Hydroxypropyl)thiamine diphosphate + CO2 (R10996, EC 1.2.4.4). Catalysed by 2-oxoisovalerate dehydrogenase E1 component: ZPR_2696.
  2-(alpha-Hydroxypropyl)thiamine diphosphate <=> Enzyme N6-(S-propyldihydrolipoyl)lysine. 2-(alpha-Hydroxypropyl)thiamine diphosphate + Enzyme N6-(lipoyl)lysine <=> Enzyme N6-(S-propyldihydrolipoyl)lysine + Thiamin diphosphate (R10997, EC 1.2.4.4). Catalysed by 2-oxoisovalerate dehydrogenase E1 component: ZPR_2696.
  (S)-3-Methyl-2-oxopentanoic acid <=> L-Isoleucine. L-Isoleucine + NAD+ + H2O <=> (S)-3-Methyl-2-oxopentanoic acid + Ammonia + NADH + H+ (R02196, EC 1.4.1.9). Catalysed by leucine dehydrogenase: ZPR_0855.
  (S)-3-Methyl-2-oxopentanoic acid <=> [Dihydrolipoyllysine-residue (2-methylpropanoyl)transferase] S-(2-methylbutanoyl)dihydrolipoyllysine. (S)-3-Methyl-2-oxopentanoic acid + Enzyme N6-(lipoyl)lysine <=> [Dihydrolipoyllysine-residue (2-methylpropanoyl)transferase] S-(2-methylbutanoyl)dihydrolipoyllysine + CO2 (R04225, EC 1.2.4.4). Catalysed by 2-oxoisovalerate dehydrogenase E1 component: ZPR_2696.
  alpha-D-Glucose <=> D-Fructose (R00878, EC 5.3.1.5). Catalysed by xylose isomerase: ZPR_2995.
  D-Fructose <=> D-Fructose 6-phosphate. ATP + D-Fructose <=> ADP + D-Fructose 6-phosphate (R00760, EC 2.7.1.4). Catalysed by fructokinase: ZPR_0143, ZPR_3192.
  D-Fructose 1-phosphate <=> Glycerone phosphate. D-Fructose 1-phosphate <=> Glycerone phosphate + D-Glyceraldehyde (R02568, EC 4.1.2.13). Catalysed by fructose-bisphosphate aldolase, class II: ZPR_0932; fructose-bisphosphate aldolase, class I: ZPR_3401.
  alpha-D-Glucose <=> beta-D-Glucose (R01602, EC 5.1.3.3). Catalysed by aldose 1-epimerase: ZPR_2149, ZPR_2836, ZPR_3027, ZPR_4336.
  beta-D-Glucose <=> beta-D-Glucose 6-phosphate. ATP + beta-D-Glucose <=> ADP + beta-D-Glucose 6-phosphate (R01600, EC 2.7.1.2). Catalysed by glucokinase: ZPR_2494.
  alpha-D-Glucose <=> Dextrin. Dextrin + H2O <=> D-Glucose + Dextrin (R01791, EC 3.2.1.3). Catalysed by glucan 1,4-alpha-glucosidase: ZPR_2817.
  CTP <=> CMP. CTP + H2O <=> CMP + Diphosphate (R00515, EC 3.6.1.-). Catalysed by nucleoside triphosphate pyrophosphatase: ZPR_2323.
  CMP <=> Cytidine. CMP + H2O <=> Cytidine + Orthophosphate (R00511, EC 3.1.3.5). Catalysed by 5'-nucleotidase: ZPR_2748, ZPR_3252; 5'/3'-nucleotidase: ZPR_0655.
  Cytidine <=> Uridine. Cytidine + H2O <=> Uridine + Ammonia (R01878, EC 3.5.4.5). Catalysed by cytidine deaminase: ZPR_3925.
  CMP <=> Cytidine. ATP + Cytidine <=> ADP + CMP (R00513, EC 2.7.1.48). Catalysed by uridine kinase: ZPR_1472.
  CMP <=> Cytidine. UTP + Cytidine <=> UDP + CMP (R00516). Catalysed by uridine kinase: ZPR_1472.
  CMP <=> Cytidine. GTP + Cytidine <=> GDP + CMP (R00517, EC 2.7.1.48). Catalysed by uridine kinase: ZPR_1472.
  CMP <=> Cytidine. dATP + Cytidine <=> dADP + CMP (R01548). Catalysed by uridine kinase: ZPR_1472.
  CMP <=> Cytidine. dGTP + Cytidine <=> dGDP + CMP (R02091). Catalysed by uridine kinase: ZPR_1472.
  CMP <=> Cytidine. dCTP + Cytidine <=> dCDP + CMP (R02371). Catalysed by uridine kinase: ZPR_1472.
  CMP <=> Cytidine. dUTP + Cytidine <=> dUDP + CMP (R02372). Catalysed by uridine kinase: ZPR_1472.
  CDP <=> CMP. ATP + CMP <=> ADP + CDP (R00512, EC 2.7.4.25). Catalysed by CMP/dCMP kinase: ZPR_1886.
  dUMP <=> dCMP. dCMP + H2O <=> dUMP + Ammonia (R01663, EC 3.5.4.12). Catalysed by dCMP deaminase: ZPR_0421.
  D-Lysine <=> 6-Amino-2-oxohexanoate. D-Lysine + 2-Oxo acid <=> 6-Amino-2-oxohexanoate + D-Amino acid (R02851, EC 2.6.1.21). Catalysed by D-alanine transaminase: ZPR_1250.
  L-Serine <=> Dehydroalanine. L-Serine <=> Dehydroalanine + H2O (R00590, EC 4.3.1.17). Catalysed by L-serine dehydratase: ZPR_1707.
  L-Serine <=> L-Cysteine. L-Serine + Hydrogen sulfide <=> L-Cysteine + H2O (R00891, EC 4.2.1.22). Catalysed by cystathionine beta-synthase: ZPR_1144, ZPR_2343.
  L-Serine <=> 5,10-Methylenetetrahydromethanopterin. L-Serine + 5,6,7,8-Tetrahydromethanopterin <=> 5,10-Methylenetetrahydromethanopterin + Glycine + H2O (R09099, EC 2.1.2.1). Catalysed by glycine hydroxymethyltransferase: ZPR_1219.
  Chitin <=> N-Acetyl-D-glucosamine. Chitin + H2O <=> N-Acetyl-D-glucosamine + Chitin (R01206, EC 3.2.1.14). Catalysed by chitinase: ZPR_1702.
  Chitin <=> Chitobiose. Chitin + H2O <=> Chitobiose + Chitin (R02334, EC 3.2.1.14). Catalysed by chitinase: ZPR_1702.
  Chitobiose <=> N-Acetyl-D-glucosamine. Chitobiose + H2O <=> 2 N-Acetyl-D-glucosamine (R00022, EC 3.2.1.52). Catalysed by beta-N-acetylhexosaminidase: ZPR_2737, ZPR_4696; hexosaminidase: ZPR_4178, ZPR_4314, ZPR_4718.
  Uroporphyrinogen I <=> Coproporphyrinogen I. Uroporphyrinogen I <=> Coproporphyrinogen I + 4 CO2 (R04972, EC 4.1.1.37). Catalysed by uroporphyrinogen decarboxylase: ZPR_0110.
  Protoporphyrin <=> Magnesium protoporphyrin. ATP + Protoporphyrin + Magnesium cation + H2O <=> ADP + Orthophosphate + Magnesium protoporphyrin + 2 H+ (R03877, EC 6.6.1.1). Catalysed by magnesium chelatase subunit I: ZPR_2266.
  Heme <=> Heme O. Heme + H2O + trans,trans-Farnesyl diphosphate <=> Heme O + Diphosphate (R07411, EC 2.5.1.141). Catalysed by heme o synthase: ZPR_0595.
  Heme O <=> Heme A. Heme O + H2O + 2 Acceptor <=> Heme A + 2 Reduced acceptor (R07412, EC 1.17.99.9). Catalysed by heme a synthase: ZPR_3105.
  Hydroxyproline <=> L-1-Pyrroline-3-hydroxy-5-carboxylate. Hydroxyproline + NAD+ <=> L-1-Pyrroline-3-hydroxy-5-carboxylate + NADH + H+ (R03291, EC 1.5.1.2). Catalysed by pyrroline-5-carboxylate reductase: ZPR_2279, ZPR_2795.
  Hydroxyproline <=> L-1-Pyrroline-3-hydroxy-5-carboxylate. Hydroxyproline + NADP+ <=> L-1-Pyrroline-3-hydroxy-5-carboxylate + NADPH + H+ (R03293, EC 1.5.1.2). Catalysed by pyrroline-5-carboxylate reductase: ZPR_2279, ZPR_2795.
  alpha-D-Ribose 1-phosphate <=> D-Ribose 5-phosphate (R01057, EC 5.4.2.2). Catalysed by phosphoglucomutase: ZPR_2030.
  UMP <=> UTP. UTP + H2O <=> UMP + Diphosphate (R00662, EC 3.6.1.-). Catalysed by nucleoside triphosphate pyrophosphatase: ZPR_2323.
  UMP <=> Uridine. UMP + H2O <=> Uridine + Orthophosphate (R00963, EC 3.1.3.5). Catalysed by 5'-nucleotidase: ZPR_2748, ZPR_3252; 5'/3'-nucleotidase: ZPR_0655.
  UMP <=> Uracil. UMP + Diphosphate <=> Uracil + 5-Phospho-alpha-D-ribose 1-diphosphate (R00966, EC 2.4.2.9). Catalysed by uracil phosphoribosyltransferase: ZPR_2084; pyrimidine operon attenuation protein / uracil phosphoribosyltransferase: ZPR_0888, ZPR_1905.
  UMP <=> Uridine. UTP + Uridine <=> UDP + UMP (R00967). Catalysed by uridine kinase: ZPR_1472.
  UMP <=> Uridine. GTP + Uridine <=> GDP + UMP (R00968, EC 2.7.1.48). Catalysed by uridine kinase: ZPR_1472.
  UMP <=> Uridine. ITP + Uridine <=> IDP + UMP (R00970). Catalysed by uridine kinase: ZPR_1472.
  UMP <=> Uridine. dGTP + Uridine <=> dGDP + UMP (R01880). Catalysed by uridine kinase: ZPR_1472.
  UMP <=> Uridine. dTTP + Uridine <=> dTDP + UMP (R02097). Catalysed by uridine kinase: ZPR_1472.
  UMP <=> Uridine. dCTP + Uridine <=> dCDP + UMP (R02327). Catalysed by uridine kinase: ZPR_1472.
  UMP <=> Uridine. dUTP + Uridine <=> dUDP + UMP (R02332). Catalysed by uridine kinase: ZPR_1472.
  Thiamin diphosphate <=> Thiamin monophosphate. Thiamin diphosphate + H2O <=> Thiamin monophosphate + Orthophosphate (R00615, EC 3.6.1.-). Catalysed by ribosome biogenesis GTPase / thiamine phosphate phosphatase: ZPR_3523.
  Thiamin diphosphate <=> Thiamin triphosphate. Thiamin diphosphate + ADP <=> Thiamin triphosphate + AMP (R11319, EC 2.7.4.3). Catalysed by adenylate kinase: ZPR_3901.
  1-Phosphatidyl-D-myo-inositol <=> Inositol 1-phosphate. 1-Phosphatidyl-D-myo-inositol + H2O <=> Inositol 1-phosphate + 1,2-Diacyl-sn-glycerol (R03332, EC 3.1.4.3). Catalysed by phospholipase C: ZPR_3206.
  myo-Inositol <=> 2,4,6/3,5-Pentahydroxycyclohexanone. myo-Inositol + NAD+ <=> 2,4,6/3,5-Pentahydroxycyclohexanone + NADH + H+ (R01183, EC 1.1.1.18). Catalysed by myo-inositol 2-dehydrogenase / D-chiro-inositol 1-dehydrogenase: ZPR_4220.
  Menaquinone <=> Menaquinol. Menaquinone + H+ + NADH <=> Menaquinol + NAD+ (R02964, EC 1.6.5.2). Catalysed by NAD(P)H dehydrogenase (quinone): ZPR_3710; NAD(P)H dehydrogenase (quinone): ZPR_2354; NAD(P)H dehydrogenase (quinone): ZPR_4468.
  2-Polyprenyl-6-methoxy-1,4-benzoquinone <=> 2-Polyprenyl-3-methyl-6-methoxy-1,4-benzoquinone. 2-Polyprenyl-6-methoxy-1,4-benzoquinone + S-Adenosyl-L-methionine <=> 2-Polyprenyl-3-methyl-6-methoxy-1,4-benzoquinone + S-Adenosyl-L-homocysteine (R08774). Catalysed by demethylmenaquinone methyltransferase / 2-methoxy-6-polyprenyl-1,4-benzoquinol methylase: ZPR_0936.
  Links Ubiquinol and Ubiquinone. 2 Ubiquinol + Oxygen + 4 H+ <=> 2 Ubiquinone + 2 H2O + 4 H+ (R11325, EC 7.1.1.7). Catalysed by cytochrome bd ubiquinol oxidase subunit I: ZPR_1985; cytochrome bd ubiquinol oxidase subunit II: ZPR_1986.
  meso-2,6-Diaminoheptanedioate <=> UDP-N-acetylmuramoyl-L-alanyl-gamma-D-glutamyl-meso-2,6-diaminopimelate. ATP + UDP-N-acetylmuramoyl-L-alanyl-D-glutamate + meso-2,6-Diaminoheptanedioate <=> ADP + Orthophosphate + UDP-N-acetylmuramoyl-L-alanyl-gamma-D-glutamyl-meso-2,6-diaminopimelate (R02788, EC 6.3.2.13). Catalysed by UDP-N-acetylmuramoyl-L-alanyl-D-glutamate--2,6-diaminopimelate ligase: ZPR_3812.
  UDP-N-acetylmuramoyl-L-alanyl-gamma-D-glutamyl-meso-2,6-diaminopimelate <=> UDP-N-acetylmuramoyl-L-alanyl-D-glutamyl-6-carboxy-L-lysyl-D-alanyl-D-alanine. ATP + UDP-N-acetylmuramoyl-L-alanyl-gamma-D-glutamyl-meso-2,6-diaminopimelate + D-Alanyl-D-alanine <=> ADP + Orthophosphate + UDP-N-acetylmuramoyl-L-alanyl-D-glutamyl-6-carboxy-L-lysyl-D-alanyl-D-alanine (R04617, EC 6.3.2.10). Catalysed by UDP-N-acetylmuramoyl-tripeptide--D-alanyl-D-alanine ligase: ZPR_3928.
  UDP-N-acetylmuramoyl-L-alanyl-D-glutamyl-6-carboxy-L-lysyl-D-alanyl-D-alanine <=> Undecaprenyl-diphospho-N-acetylmuramoyl-L-alanyl-D-glutamyl-meso-2,6-diaminopimeloyl-D-alanyl-D-alanine. UDP-N-acetylmuramoyl-L-alanyl-D-glutamyl-6-carboxy-L-lysyl-D-alanyl-D-alanine + di-trans,poly-cis-Undecaprenyl phosphate <=> UMP + Undecaprenyl-diphospho-N-acetylmuramoyl-L-alanyl-D-glutamyl-meso-2,6-diaminopimeloyl-D-alanyl-D-alanine (R05630, EC 2.7.8.13). Catalysed by phospho-N-acetylmuramoyl-pentapeptide-transferase: ZPR_3811.
  Undecaprenyl-diphospho-N-acetylmuramoyl-L-alanyl-D-glutamyl-meso-2,6-diaminopimeloyl-D-alanyl-D-alanine <=> Undecaprenyl-diphospho-N-acetylmuramoyl-(N-acetylglucosamine)-L-alanyl-D-glutamyl-meso-2,6-diaminopimeloyl-D-alanyl-D-alanine. Undecaprenyl-diphospho-N-acetylmuramoyl-L-alanyl-D-glutamyl-meso-2,6-diaminopimeloyl-D-alanyl-D-alanine + UDP-N-acetyl-alpha-D-glucosamine <=> Undecaprenyl-diphospho-N-acetylmuramoyl-(N-acetylglucosamine)-L-alanyl-D-glutamyl-meso-2,6-diaminopimeloyl-D-alanyl-D-alanine + UDP (R05032, EC 2.4.1.227). Catalysed by UDP-N-acetylglucosamine--N-acetylmuramyl-(pentapeptide) pyrophosphoryl-undecaprenol N-acetylglucosamine transferase: ZPR_3808.
  Sucrose <=> D-Glucose + D-Fructose. Sucrose + H2O <=> D-Fructose + D-Glucose (R00801, EC 3.2.1.20). Catalysed by alpha-glucosidase: ZPR_0763, ZPR_2493, ZPR_2875.
  alpha,alpha-Trehalose <=> D-Glucose. alpha,alpha-Trehalose + H2O <=> 2 D-Glucose (R00010, EC 3.2.1.28). Catalysed by alpha,alpha-trehalase: ZPR_1650.
  UDP-glucose <=> alpha,alpha'-Trehalose 6-phosphate. UDP-glucose + alpha-D-Glucose 6-phosphate <=> UDP + alpha,alpha'-Trehalose 6-phosphate (R02737, EC 2.4.1.15). Catalysed by trehalose 6-phosphate synthase/phosphatase: ZPR_2459.
  alpha,alpha'-Trehalose 6-phosphate <=> alpha,alpha-Trehalose. alpha,alpha'-Trehalose 6-phosphate + H2O <=> alpha,alpha-Trehalose + Orthophosphate (R02778, EC 3.1.3.12). Catalysed by trehalose 6-phosphate phosphatase: ZPR_4307; trehalose 6-phosphate synthase/phosphatase: ZPR_2459.
  Cellobiose <=> D-Glucose. Cellobiose + H2O <=> 2 D-Glucose (R00306, EC 3.2.1.21). Catalysed by beta-glucosidase: ZPR_1023, ZPR_1602, ZPR_1604, ZPR_3036, ZPR_3503, ZPR_3690, ZPR_4173, ZPR_4395; beta-glucosidase: ZPR_2651.
  Cellodextrin <=> Cellobiose. Cellodextrin + (n-2) H2O <=> (n-2) D-Glucose + Cellobiose (R02887, EC 3.2.1.21). Catalysed by beta-glucosidase: ZPR_1023, ZPR_1602, ZPR_1604, ZPR_3036, ZPR_3503, ZPR_3690, ZPR_4173, ZPR_4395; beta-glucosidase: ZPR_2651.
  beta-D-Glucoside <=> D-Glucose. beta-D-Glucoside + H2O <=> D-Glucose + ROH (R03527, EC 3.2.1.21). Catalysed by beta-glucosidase: ZPR_1023, ZPR_1602, ZPR_1604, ZPR_3036, ZPR_3503, ZPR_3690, ZPR_4173, ZPR_4395; beta-glucosidase: ZPR_2651.
  L-Arabinose <=> L-Ribulose (R01761, EC 5.3.1.4). Catalysed by L-arabinose isomerase: ZPR_2148.
  O-Succinyl-L-homoserine <=> L-Homocysteine. O-Succinyl-L-homoserine + Hydrogen sulfide <=> L-Homocysteine + Succinate (R01288, EC 2.5.1.-). Catalysed by O-succinylhomoserine sulfhydrylase: ZPR_3634.
  (Indol-3-yl)acetamide <=> Indole-3-acetate. (Indol-3-yl)acetamide + H2O <=> Indole-3-acetate + Ammonia (R03096, EC 3.5.1.4). Catalysed by amidase: ZPR_1245.
  L-Formylkynurenine <=> Formylanthranilate. L-Formylkynurenine + H2O <=> Formylanthranilate + L-Alanine (R03936, EC 3.7.1.3). Catalysed by kynureninase: ZPR_3767.
  Anthranilate <=> L-Kynurenine. L-Kynurenine + H2O <=> Anthranilate + L-Alanine (R00987, EC 3.7.1.3). Catalysed by kynureninase: ZPR_3767.
  3-Hydroxyanthranilate <=> Cinnavalininate. 2 3-Hydroxyanthranilate + 4 Oxygen <=> Cinnavalininate + 2 Superoxide + 2 Hydrogen peroxide + 2 H+ (R02670, EC 1.11.1.21, 1.11.1.6). Catalysed by catalase: ZPR_0374, ZPR_3145; catalase-peroxidase: ZPR_3703.
  Nicotinate D-ribonucleotide <=> Nicotinate. Nicotinate D-ribonucleotide + Diphosphate + ADP + Orthophosphate <=> Nicotinate + 5-Phospho-alpha-D-ribose 1-diphosphate + ATP + H2O + H+ (R01724, EC 6.3.4.21). Catalysed by nicotinate phosphoribosyltransferase: ZPR_0156.
  Nicotinate <=> Nicotinamide. Nicotinamide + H2O <=> Nicotinate + Ammonia (R01268, EC 3.5.1.19). Catalysed by nicotinamidase/pyrazinamidase: ZPR_0157.
  Nicotinate D-ribonucleotide <=> Nicotinate D-ribonucleoside. Nicotinate D-ribonucleotide + H2O <=> Nicotinate D-ribonucleoside + Orthophosphate (R03346, EC 3.1.3.5). Catalysed by 5'-nucleotidase: ZPR_2748, ZPR_3252; 5'/3'-nucleotidase: ZPR_0655.
  Nicotinate D-ribonucleoside <=> Nicotinate. Nicotinate D-ribonucleoside + Orthophosphate <=> Nicotinate + alpha-D-Ribose 1-phosphate + H+ (R02295, EC 2.4.2.1). Catalysed by purine-nucleoside phosphorylase: ZPR_4191.
  NAD+ <=> NADP+. ATP + NAD+ <=> ADP + NADP+ (R00104, EC 2.7.1.23). Catalysed by NAD+ kinase: ZPR_0621.
  NAD+ <=> Nicotinamide. NAD+ + Histone N6-acetyl-L-lysine + H2O <=> Nicotinamide + Histone-L-lysine + O-Acetyl-ADP-ribose + H+ (R10633, EC 2.3.1.286). Catalysed by NAD-dependent protein deacetylase/lipoamidase: ZPR_2106.
  NAD+ <=> Nicotinamide. NAD+ + Protein N6-acetyl-L-lysine + H2O <=> Nicotinamide + Protein lysine + O-Acetyl-ADP-ribose + H+ (R10634, EC 2.3.1.286). Catalysed by NAD-dependent protein deacetylase/lipoamidase: ZPR_2106.
  dGDP <=> dGTP. dGTP + Pyruvate <=> dGDP + Phosphoenolpyruvate (R01858, EC 2.7.1.40). Catalysed by pyruvate kinase: ZPR_0282.
  dGDP <=> dGMP. ATP + dGMP <=> ADP + dGDP (R02090, EC 2.7.4.8). Catalysed by guanylate kinase: ZPR_0334.
  dCDP <=> dCMP. ATP + dCMP <=> ADP + dCDP (R01665, EC 2.7.4.25). Catalysed by CMP/dCMP kinase: ZPR_1886.
  4-Methyl-2-oxopentanoate <=> L-Leucine. L-Leucine + H2O + NAD+ <=> 4-Methyl-2-oxopentanoate + Ammonia + NADH + H+ (R01088, EC 1.4.1.9). Catalysed by leucine dehydrogenase: ZPR_0855.
  Links Enzyme N6-(lipoyl)lysine + 4-Methyl-2-oxopentanoate and [Dihydrolipoyllysine-residue (2-methylpropanoyl)transferase] S-(3-methylbutanoyl)dihydrolipoyllysine. 4-Methyl-2-oxopentanoate + Enzyme N6-(lipoyl)lysine <=> [Dihydrolipoyllysine-residue (2-methylpropanoyl)transferase] S-(3-methylbutanoyl)dihydrolipoyllysine + CO2 (R01702, EC 1.2.4.4). Catalysed by 2-oxoisovalerate dehydrogenase E1 component: ZPR_2696.
  1,4-beta-D-Mannan <=> D-Mannose. 1,4-beta-D-Mannan + (n-1) H2O <=> n D-Mannose (R01332, EC 3.2.1.78). Catalysed by mannan endo-1,4-beta-mannosidase: ZPR_0354, ZPR_0355.
  L-Alanine <=> Pyruvate. L-Alanine + NAD+ + H2O <=> Pyruvate + Ammonia + NADH + H+ (R00396, EC 1.4.1.1). Catalysed by alanine dehydrogenase: ZPR_2358.
  L-Alanine <=> D-Alanine (R00401, EC 5.1.1.1). Catalysed by alanine racemase: ZPR_4611.
  4-Guanidinobutanamide <=> 4-Guanidinobutanoate. 4-Guanidinobutanamide + H2O <=> 4-Guanidinobutanoate + Ammonia (R03180, EC 3.5.1.4). Catalysed by amidase: ZPR_1245.
  D-Arginine <=> 5-Guanidino-2-oxopentanoate. D-Arginine + 2-Oxo acid <=> 5-Guanidino-2-oxopentanoate + D-Amino acid (R02924, EC 2.6.1.21). Catalysed by D-alanine transaminase: ZPR_1250.
  Indole <=> L-Tryptophan. L-Serine + Indole <=> L-Tryptophan + H2O (R00674, EC 4.2.1.20). Catalysed by tryptophan synthase alpha chain: ZPR_0829; tryptophan synthase beta chain: ZPR_0830.
  Pyridoxal phosphate <=> Pyridoxamine phosphate. Pyridoxamine phosphate + H2O + Oxygen <=> Pyridoxal phosphate + Ammonia + Hydrogen peroxide (R00277, EC 1.4.3.5). Catalysed by pyridoxamine 5'-phosphate oxidase: ZPR_1909.
  D-Gluconic acid <=> D-Glucono-1,5-lactone. D-Glucono-1,5-lactone + H2O <=> D-Gluconic acid (R01519, EC 3.1.1.17). Catalysed by gluconolactonase: ZPR_2466.
  D-Glucono-1,5-lactone <=> beta-D-Glucose. beta-D-Glucose + NAD+ <=> D-Glucono-1,5-lactone + NADH + H+ (R01520, EC 1.1.1.47). Catalysed by glucose 1-dehydrogenase: ZPR_1651.
  D-Glucono-1,5-lactone <=> beta-D-Glucose. beta-D-Glucose + NADP+ <=> D-Glucono-1,5-lactone + NADPH + H+ (R01521, EC 1.1.1.47). Catalysed by glucose 1-dehydrogenase: ZPR_1651.
  D-Gluconic acid <=> 6-Phospho-D-gluconate. ATP + D-Gluconic acid <=> ADP + 6-Phospho-D-gluconate (R01737, EC 2.7.1.12). Catalysed by gluconokinase: ZPR_2582.
  2-Dehydro-3-deoxy-D-gluconate <=> (4S)-4,6-Dihydroxy-2,5-dioxohexanoate. 2-Dehydro-3-deoxy-D-gluconate + NAD+ <=> (4S)-4,6-Dihydroxy-2,5-dioxohexanoate + NADH + H+ (R01542, EC 1.1.1.127). Catalysed by 2-dehydro-3-deoxy-D-gluconate 5-dehydrogenase: ZPR_2961.
  Thiamine <=> 5-(2-Hydroxyethyl)-4-methylthiazole + 4-Amino-5-hydroxymethyl-2-methylpyrimidine. Thiamine + H2O <=> 4-Amino-5-hydroxymethyl-2-methylpyrimidine + 5-(2-Hydroxyethyl)-4-methylthiazole + H+ (R02133, EC 3.5.99.2). Catalysed by thiaminase (transcriptional activator TenA): ZPR_1973.
  4-Amino-5-aminomethyl-2-methylpyrimidine <=> 4-Amino-5-hydroxymethyl-2-methylpyrimidine. 4-Amino-5-aminomethyl-2-methylpyrimidine + H2O <=> 4-Amino-5-hydroxymethyl-2-methylpyrimidine + Ammonia (R09993, EC 3.5.99.2). Catalysed by thiaminase (transcriptional activator TenA): ZPR_1973.
  Thymine <=> Thymidine. Thymidine + Orthophosphate <=> Thymine + 2-Deoxy-D-ribose 1-phosphate (R01570, EC 2.4.2.4). Catalysed by thymidine phosphorylase: ZPR_3410.
  Thymidine <=> dTMP. ATP + Thymidine <=> ADP + dTMP (R01567, EC 2.7.1.21). Catalysed by thymidine kinase: ZPR_4610.
  dTTP <=> dTMP. dTTP + H2O <=> dTMP + Diphosphate (R11323, EC 3.6.1.-). Catalysed by nucleoside triphosphate pyrophosphatase: ZPR_2323.
  Thymidine <=> dTMP. dTMP + H2O <=> Thymidine + Orthophosphate (R01569, EC 3.1.3.5). Catalysed by 5'-nucleotidase: ZPR_2748, ZPR_3252; 5'/3'-nucleotidase: ZPR_0655.
  7,8-Diaminononanoate <=> 8-Amino-7-(carboxyamino)nonanoate. 7,8-Diaminononanoate + CO2 <=> 8-Amino-7-(carboxyamino)nonanoate (R12933, EC 6.3.3.3). Catalysed by dethiobiotin synthetase: ZPR_4502.
  3-Hydroxypimeloyl-CoA <=> 3-Oxopimeloyl-CoA. 3-Hydroxypimeloyl-CoA + NAD+ <=> 3-Oxopimeloyl-CoA + NADH + H+ (R05305, EC 1.1.1.35). Catalysed by 3-hydroxyacyl-CoA dehydrogenase: ZPR_2469.
  3-Oxopimeloyl-CoA <=> Glutaryl-CoA. 3-Oxopimeloyl-CoA + CoA <=> Glutaryl-CoA + Acetyl-CoA (R05586, EC 2.3.1.16). Catalysed by acetyl-CoA acyltransferase: ZPR_2468.
  Biotin <=> Biotinyl-5'-AMP. ATP + Biotin <=> Diphosphate + Biotinyl-5'-AMP (R01074, EC 6.3.4.15). Catalysed by BirA family transcriptional regulator, biotin operon repressor / biotin---[acetyl-CoA-carboxylase] ligase: ZPR_0810.
  Biotinyl-5'-AMP <=> Holo-[carboxylase]. Biotinyl-5'-AMP + Apo-[carboxylase] <=> AMP + Holo-[carboxylase] (R05145, EC 6.3.4.15). Catalysed by BirA family transcriptional regulator, biotin operon repressor / biotin---[acetyl-CoA-carboxylase] ligase: ZPR_0810.
  HCO3- <=> CO2. HCO3- + H+ <=> CO2 + H2O (R10092, EC 4.2.1.1). Catalysed by carbonic anhydrase: ZPR_0323.
  Starch <=> alpha-D-Glucose. Starch + H2O <=> D-Glucose + Starch (R01790, EC 3.2.1.3). Catalysed by glucan 1,4-alpha-glucosidase: ZPR_2817.
  Starch <=> Dextrin. Starch <=> Dextrin + Maltose (R02112, EC 3.2.1.1). Catalysed by alpha-amylase: ZPR_2815, ZPR_2825.
  Maltodextrin <=> Maltose. Maltodextrin + H2O <=> Maltose (R11262, EC 3.2.1.1). Catalysed by alpha-amylase: ZPR_2815, ZPR_2825.
  Maltose <=> D-Glucose. Maltose + H2O <=> 2 D-Glucose (R00028, EC 3.2.1.20). Catalysed by alpha-glucosidase: ZPR_0763, ZPR_2493, ZPR_2875.
  Maltose <=> D-Glucose. Maltose + Orthophosphate <=> D-Glucose + beta-D-Glucose 1-phosphate (R01555, EC 2.4.1.8). Catalysed by maltose phosphorylase: ZPR_2818.
  Tetrahydrobiopterin <=> 4a-Hydroxytetrahydrobiopterin. L-Phenylalanine + Tetrahydrobiopterin + Oxygen <=> L-Tyrosine + 4a-Hydroxytetrahydrobiopterin (R07211, EC 1.14.16.1). Catalysed by phenylalanine-4-hydroxylase: ZPR_0791.
  4a-Hydroxytetrahydrobiopterin <=> Dihydrobiopterin. 4a-Hydroxytetrahydrobiopterin <=> Dihydrobiopterin + H2O (R04734, EC 4.2.1.96). Catalysed by 4a-hydroxytetrahydrobiopterin dehydratase: ZPR_2586.
  Tetrahydrobiopterin <=> 7,8-Dihydrobiopterin. Tetrahydrobiopterin + NADP+ <=> 7,8-Dihydrobiopterin + NADPH + H+ (R11765, EC 1.5.1.3). Catalysed by dihydrofolate reductase: ZPR_3674.
  O-Acetyl-L-serine <=> S-Sulfo-L-cysteine. O-Acetyl-L-serine + Thiosulfate <=> S-Sulfo-L-cysteine + Acetate (R03132, EC 2.5.1.144). Catalysed by S-sulfo-L-cysteine synthase (O-acetyl-L-serine-dependent): ZPR_2076.
  Naringenin 7-O-beta-D-glucoside <=> Naringin. Naringin + H2O <=> Naringenin 7-O-beta-D-glucoside + beta-L-Rhamnose (R13064, EC 3.2.1.40). Catalysed by alpha-L-rhamnosidase: ZPR_1542.
  Naringenin <=> Naringenin 7-O-beta-D-glucoside. Naringenin 7-O-beta-D-glucoside + H2O <=> Naringenin + beta-D-Glucose (R13081, EC 3.2.1.21). Catalysed by beta-glucosidase: ZPR_1023, ZPR_1602, ZPR_1604, ZPR_3036, ZPR_3503, ZPR_3690, ZPR_4173, ZPR_4395; beta-glucosidase: ZPR_2651.
  (S)-4-Hydroxymandelonitrile <=> Dhurrin. Dhurrin + H2O <=> (S)-4-Hydroxymandelonitrile + beta-D-Glucose (R10035, EC 3.2.1.21). Catalysed by beta-glucosidase: ZPR_1023, ZPR_1602, ZPR_1604, ZPR_3036, ZPR_3503, ZPR_3690, ZPR_4173, ZPR_4395; beta-glucosidase: ZPR_2651.
  N-Acylsphingosine <=> Glucosylceramide. Glucosylceramide + H2O <=> D-Glucose + N-Acylsphingosine (R01498, EC 3.2.1.45). Catalysed by glucosylceramidase: ZPR_0360, ZPR_3472, ZPR_4392, ZPR_4394.
  L-Ribulose 5-phosphate <=> L-Ribulose. ATP + L-Ribulose <=> ADP + L-Ribulose 5-phosphate (R02439, EC 2.7.1.16). Catalysed by L-ribulokinase: ZPR_2146.
  (GalNAc)2 (GlcA)1 (S)2 <=> DWA-2. G12336 + H2O <=> DWA-2 + N-Acetylgalactosamine 4-sulfate (R07825, EC 3.2.1.35). Catalysed by hyaluronoglucosaminidase: ZPR_3254.
  Molybdoenzyme molybdenum cofactor <=> Guanylyl molybdenum cofactor. Molybdoenzyme molybdenum cofactor + GTP <=> Guanylyl molybdenum cofactor + Diphosphate (R11581, EC 2.7.7.77). Catalysed by molybdenum cofactor guanylyltransferase: ZPR_2980.
  Molybdoenzyme molybdenum cofactor <=> Cytidylyl molybdenum cofactor. Molybdoenzyme molybdenum cofactor + CTP <=> Cytidylyl molybdenum cofactor + Diphosphate (R11582, EC 2.7.7.76). Catalysed by molybdenum cofactor cytidylyltransferase: ZPR_2972.
  5-Oxoproline <=> L-Glutamate. ATP + 5-Oxoproline + 2 H2O <=> ADP + Orthophosphate + L-Glutamate (R00251, EC 3.5.2.9). Catalysed by 5-oxoprolinase (ATP-hydrolysing) subunit A: ZPR_2808.
  Propanoate <=> Propanoyl-CoA. ATP + Propanoate + CoA <=> AMP + Diphosphate + Propanoyl-CoA (R00925, EC 6.2.1.1). Catalysed by acetyl-CoA synthetase: ZPR_1838.
  Propanoate <=> Propanoyl phosphate. ATP + Propanoate <=> ADP + Propanoyl phosphate (R01353, EC 2.7.2.1). Catalysed by acetate kinase: ZPR_2537.
  D-Tagatose 6-phosphate <=> D-Tagatose 1,6-bisphosphate. D-Tagatose 6-phosphate + ATP <=> D-Tagatose 1,6-bisphosphate + ADP (R03236, EC 2.7.1.11). Catalysed by 6-phosphofructokinase 1: ZPR_2751, ZPR_2814, ZPR_3404.
  D-Tagatose 6-phosphate <=> D-Tagatose 1,6-bisphosphate. CTP + D-Tagatose 6-phosphate <=> CDP + D-Tagatose 1,6-bisphosphate (R03237, EC 2.7.1.11). Catalysed by 6-phosphofructokinase 1: ZPR_2751, ZPR_2814, ZPR_3404.
  D-Tagatose 6-phosphate <=> D-Tagatose 1,6-bisphosphate. UTP + D-Tagatose 6-phosphate <=> UDP + D-Tagatose 1,6-bisphosphate (R03238, EC 2.7.1.11). Catalysed by 6-phosphofructokinase 1: ZPR_2751, ZPR_2814, ZPR_3404.
  D-Tagatose 6-phosphate <=> D-Tagatose 1,6-bisphosphate. ITP + D-Tagatose 6-phosphate <=> IDP + D-Tagatose 1,6-bisphosphate (R03239, EC 2.7.1.11). Catalysed by 6-phosphofructokinase 1: ZPR_2751, ZPR_2814, ZPR_3404.
  Agmatine <=> N-Carbamoylputrescine. Agmatine + H2O <=> N-Carbamoylputrescine + Ammonia (R01416, EC 3.5.3.12). Catalysed by agmatine deiminase: ZPR_2018.
  N-Carbamoylputrescine <=> Putrescine. N-Carbamoylputrescine + H2O <=> Putrescine + CO2 + Ammonia (R01152, EC 3.5.1.53). Catalysed by N-carbamoylputrescine amidase: ZPR_2019.
  Putrescine <=> N-Acetylputrescine. Acetyl-CoA + Putrescine <=> CoA + N-Acetylputrescine (R01154, EC 2.3.1.57). Catalysed by diamine N-acetyltransferase: ZPR_3595.
  N1-(3-Aminopropyl)agmatine <=> Spermidine. N1-(3-Aminopropyl)agmatine + H2O <=> Spermidine + Urea (R10347, EC 3.5.3.24). Catalysed by N1-aminopropylagmatine ureohydrolase: ZPR_4205.
  3,4-Dihydroxymandelaldehyde <=> 3,4-Dihydroxyphenylethyleneglycol. 3,4-Dihydroxyphenylethyleneglycol + NAD+ <=> 3,4-Dihydroxymandelaldehyde + NADH + H+ (R04880, EC 1.1.1.1). Catalysed by alcohol dehydrogenase, propanol-preferring: ZPR_1705.
  Creatinine <=> Creatine. Creatinine + H2O <=> Creatine (R01884, EC 3.5.2.10). Catalysed by creatinine amidohydrolase: ZPR_4313.
  L-Glutamate 5-semialdehyde <=> L-Glutamate. L-Glutamate 5-semialdehyde + NAD+ + H2O <=> L-Glutamate + NADH + H+ (R00245, EC 1.2.1.88). Catalysed by 1-pyrroline-5-carboxylate dehydrogenase: ZPR_0943.
  3'-Phosphoadenylyl sulfate <=> Adenylyl sulfate. 3'-Phosphoadenylyl sulfate + H2O <=> Adenylyl sulfate + Orthophosphate (R00508, EC 3.1.3.7). Catalysed by 3'(2'), 5'-bisphosphate nucleotidase: ZPR_0542; bifunctional oligoribonuclease and PAP phosphatase NrnA: ZPR_1688.
  D-Galactose <=> D-Tagatose (R13545, EC 5.3.1.4). Catalysed by L-arabinose isomerase: ZPR_2148.

The pathway described above: Metabolic pathways - Zunongwangia profunda
KEGG pathway zpr01100
